One subsystem of Lactobacillus delbrueckii subsp. indicus strain JCM 15610 (Tjmoutinho/Lactobacillus), a genome-scale metabolic model of Lactobacillus delbrueckii subsp. indicus: 49 reactions and 38 genes.
The model file names no subsystems; reactions are grouped by the subsystem or pathway that their identifiers have in BiGG, VMH, KEGG or MetaCyc, so a group may be only a fragment of its pathway.

1. guanosine-3',5'-bis(diphosphate) 3'-diphosphohydrolase, EC 3.1.7.2
   H2O + Guanosine 3',5'-bis(diphosphate) -> PPi + GDP  (cytosol)
   Genes: 249265_._3_._peg_._835

2. ATP:AMP phosphotransferase, EC 2.7.4.3
   ATP + AMP + H+ <-> 2 ADP  (cytosol)
   Genes: 249265_._3_._peg_._391

3. 2'-Deoxyguanosine 5'-triphosphate:oxydized-thioredoxin 2'-oxidoreductase, EC 1.17.4.2
   GTP + trdrd -> H2O + dGTP + trdox  (cytosol)
   Genes: 249265_._3_._peg_._205

4. 5-phosphoribosylamine:diphosphate phospho-alpha-D-ribosyltransferase (glutamate-amidating), EC 2.4.2.14
   H2O + L-Glutamine + PRPP -> PPi + L-Glutamate + H+ + 5-Phosphoribosylamine  (cytosol)
   Genes: 249265_._3_._peg_._1290

5. 5-Phospho-D-ribosylamine:glycine ligase (ADP-forming), EC 6.3.4.13
   ATP + Glycine + 5-Phosphoribosylamine -> ADP + Phosphate + H+ + GAR  (cytosol)
   Genes: 249265_._3_._peg_._1286

6. 10-Formyltetrahydrofolate:5'-phosphoribosylglycinamide formyltransferase, EC 2.1.2.2
   10-Formyltetrahydrofolate + GAR <-> H+ + Tetrahydrofolate + N-Formyl-GAR  (cytosol)
   Genes: 249265_._3_._peg_._1288 or 249265_._3_._peg_._1288

7. 10-Formyltetrahydrofolate:5'-phosphoribosyl-5-amino-4-imidazolecarboxamide formyltransferase, EC 2.1.2.3
   10-Formyltetrahydrofolate + AICAR <-> Tetrahydrofolate + FAICAR  (cytosol)
   Genes: 249265_._3_._peg_._1287 and 249265_._3_._peg_._1287

8. IMP 1,2-hydrolase (decyclizing), EC 2.1.2.3, 3.5.4.10
   H2O + IMP <-> FAICAR  (cytosol)
   Genes: 249265_._3_._peg_._1287 and 249265_._3_._peg_._1287

9. 5'-Phosphoribosylformylglycinamide:L-glutamine amido-ligase (ADP-forming), EC 6.3.5.3
   H2O + ATP + L-Glutamine + N-Formyl-GAR -> ADP + Phosphate + L-Glutamate + H+ + 5'-Phosphoribosylformylglycinamidine  (cytosol)
   Genes: 249265_._3_._peg_._1291 and 249265_._3_._peg_._1292 and 249265_._3_._peg_._1293

10. 2-(Formamido)-N1-(5-phosphoribosyl)acetamidine cyclo-ligase (ADP-forming), EC 6.3.3.1
   ATP + 5'-Phosphoribosylformylglycinamidine <-> ADP + Phosphate + H+ + AIR  (cytosol)
   Genes: 249265_._3_._peg_._1289 or 249265_._3_._peg_._1289

11. Adenosine 5'-monophosphate phosphohydrolase, EC 3.1.3.5
   H2O + AMP -> Phosphate + Adenosine  (cytosol)
   Genes: 249265_._3_._peg_._1226

12. Adenosine ribohydrolase, EC 3.2.2.1, 3.2.2.7, 3.2.2.8
   H2O + Adenosine <-> D-Ribose + Adenine  (cytosol)
   Genes: 249265_._3_._peg_._767

13. Xanthosine ribohydrolase, EC 3.2.2.1, 3.2.2.8
   H2O + Xanthosine <-> D-Ribose + XAN  (cytosol)
   Genes: 249265_._3_._peg_._767

14. Inosine ribohydrolase, EC 3.2.2.1, 3.2.2.2, 3.2.2.8
   H2O + Inosine <-> D-Ribose + HYXN  (cytosol)
   Genes: 249265_._3_._peg_._767

15. Guanosine ribohydrolase, EC 3.2.2.1, 3.2.2.8
   H2O + Guanosine <-> D-Ribose + Guanine  (cytosol)
   Genes: 249265_._3_._peg_._767

16. GMP:diphosphate 5-phospho-alpha-D-ribosyltransferase, EC 2.4.2.22, 2.4.2.7, 2.4.2.8
   PRPP + Guanine -> PPi + H+ + GMP  (cytosol)
   Genes: 249265_._3_._peg_._512

17. inosine-5'-phosphate:NADP+ oxidoreductase (aminating), EC 1.6.6.8, 1.7.1.7
   NADPH + 2 H+ + GMP -> NADP + NH3 + IMP  (cytosol)
   Genes: 249265_._3_._peg_._253

18. IMP:L-aspartate ligase (GDP-forming), EC 6.3.4.4
   GTP + L-Aspartate + IMP -> Phosphate + GDP + 2 H+ + Adenylosuccinate  (cytosol)
   Genes: 249265_._3_._peg_._252

19. N6-(1,2-dicarboxyethyl)AMP AMP-lyase (fumarate-forming), EC 4.3.2.2
   Adenylosuccinate <-> AMP + Fumarate  (cytosol)
   Genes: 249265_._3_._peg_._1295 or 249265_._3_._peg_._1295

20. 1-(5'-Phosphoribosyl)-5-amino-4-(N-succinocarboxamide)-imidazole AMP-lyase, EC 4.3.2.2
   SAICAR <-> H+ + Fumarate + AICAR  (cytosol)
   Genes: 249265_._3_._peg_._1295 or 249265_._3_._peg_._1295

21. Inosine 5'-monophosphate phosphohydrolase, EC 3.1.3.5, 3.1.3.99
   H2O + IMP -> Phosphate + Inosine  (cytosol)
   Genes: 249265_._3_._peg_._1226

22. IMP:NAD+ oxidoreductase, EC 1.1.1.205
   H2O + NAD + IMP <-> NADH + H+ + XMP  (cytosol)
   Genes: 249265_._3_._peg_._258

23. Xanthosine 5'-phosphate phosphohydrolase, EC 3.1.3.5
   H2O + XMP -> Phosphate + Xanthosine  (cytosol)
   Genes: 249265_._3_._peg_._1226

24. Guanosine 5'-monophosphate phosphohydrolase, EC 3.1.3.5
   H2O + GMP -> Phosphate + Guanosine  (cytosol)
   Genes: 249265_._3_._peg_._1226

25. ATP:GMP phosphotransferase, EC 2.7.4.8
   ATP + H+ + GMP <-> ADP + GDP  (cytosol)
   Genes: 249265_._3_._peg_._1266 or 249265_._3_._peg_._1266

26. Guanine aminohydrolase, EC 3.5.4.3
   H2O + H+ + Guanine -> NH3 + XAN  (cytosol)
   Genes: 249265_._3_._peg_._1000 or 249265_._3_._peg_._1305

27. XMP:pyrophosphate phosphoribosyltransferase, EC 2.4.2.22, 2.4.2.8
   PRPP + XAN -> PPi + H+ + XMP  (cytosol)
   Genes: 249265_._3_._peg_._512 or 249265_._3_._peg_._257

28. IMP:diphosphate phospho-D-ribosyltransferase, EC 2.4.2.8
   PRPP + HYXN -> PPi + H+ + IMP  (cytosol)
   Genes: 249265_._3_._peg_._512

29. Adenine aminohydrolase, EC 3.5.4.2
   H2O + H+ + Adenine -> NH3 + HYXN  (cytosol)
   Genes: 249265_._3_._peg_._1002 or 249265_._3_._peg_._1919

30. AMP:diphosphate phospho-D-ribosyltransferase, EC 2.4.2.7, 2.4.2.8
   PRPP + Adenine -> PPi + AMP + H+  (cytosol)
   Genes: 249265_._3_._peg_._1183

31. ATP:adenosine 5'-phosphotransferase, EC 2.7.1.20, 2.7.1.74
   ATP + Adenosine <-> ADP + AMP + H+  (cytosol)
   Genes: 249265_._3_._peg_._1356

32. Adenosine aminohydrolase, EC 3.5.4.4
   H2O + H+ + Adenosine -> NH3 + Inosine  (cytosol)
   Genes: 249265_._3_._peg_._1000 or 249265_._3_._peg_._1305

33. 1-(5-Phosphoribosyl)-5-amino-4-carboxyimidazole:L-aspartate ligase (ADP-forming), EC 6.3.2.6
   ATP + L-Aspartate + 5'-Phosphoribosyl-4-carboxy-5-aminoimidazole -> ADP + Phosphate + H+ + SAICAR  (cytosol)
   Genes: 249265_._3_._peg_._1294 or 249265_._3_._peg_._1289

34. ADPribose ribophosphohydrolase, EC 3.6.1.-, 3.6.1.13, 3.6.1.21
   H2O + ADPribose -> AMP + 2 H+ + ribose-5-phosphate  (cytosol)
   Genes: 249265_._3_._peg_._1501 or 249265_._3_._peg_._709

35. ATP:GTP 3'-diphosphotransferase, EC 2.7.6.5
   ATP + GTP <-> AMP + 2 H+ + Guanosine 5'-triphosphate,3'-diphosphate  (cytosol)
   Genes: 249265_._3_._peg_._835 or (249265_._3_._peg_._553 or 249265_._3_._peg_._826)

36. ATP diphosphate-lyase (cyclizing; 3',5'-cyclic-AMP-forming), EC 4.6.1.1
   ATP -> PPi + H+ + cAMP  (cytosol)
   Genes: 249265_._3_._peg_._552 or 249265_._3_._peg_._552

37. 2',3'-Cyclic AMP 3'-nucleotidohydrolase, EC 3.1.4.16
   H2O + 2',3'-Cyclic AMP -> H+ + 3'-AMP  (cytosol)
   Genes: 249265_._3_._peg_._774

38. 2',3'-Cyclic GMP 3'-nucleotidohydrolase, EC 3.1.4.16
   H2O + 2',3'-Cyclic GMP -> H+ + Gp  (cytosol)
   Genes: 249265_._3_._peg_._774

39. ATP:carbamate phosphotransferase, EC 2.7.2.2
   ATP + CO2 + NH3 <-> ADP + 2 H+ + Carbamoylphosphate  (cytosol)
   Genes: 249265_._3_._peg_._1637

40. 5-Hydroxyisourate amidohydrolase, EC 3.5.2.17
   H2O + 5-Hydroxyisourate -> H+ + 5-Hydroxy-2-oxo-4-ureido-2,5-dihydro-1H-imidazole-5-carboxylate  (cytosol)
   Genes: 249265_._3_._peg_._1870 or 249265_._3_._peg_._950

41. rxn04457
   5-Hydroxy-2-oxo-4-ureido-2,5-dihydro-1H-imidazole-5-carboxylate -> CO2 + (R)-Allantoin  (cytosol)

42. 2'-Deoxyadenosine 5'-triphosphate:oxydized-thioredoxin 2'-oxidoreductase, EC 1.17.4.2
   ATP + trdrd -> H2O + dATP + trdox  (cytosol)
   Genes: 249265_._3_._peg_._205

43. 2'-Deoxyguanosine 5'-monophosphate phosphohydrolase, EC 3.1.3.5
   H2O + dGMP -> Phosphate + Deoxyguanosine  (cytosol)
   Genes: 249265_._3_._peg_._1226

44. ATP:deoxyguanosine 5'-phosphotransferase, EC 2.7.1.113
   ATP + Deoxyguanosine <-> ADP + H+ + dGMP  (cytosol)
   Genes: ((249265_._3_._peg_._1933 or 249265_._3_._peg_._1934) and (249265_._3_._peg_._1933 or 249265_._3_._peg_._1934)) or (249265_._3_._peg_._1933 or 249265_._3_._peg_._1934)

45. ATP:(d)GMP phosphotransferase, EC 2.7.4.12, 2.7.4.8
   ATP + H+ + dGMP <-> ADP + dGDP  (cytosol)
   Genes: 249265_._3_._peg_._1266 or 249265_._3_._peg_._1266

46. ATP:deoxyadenosine 5'-phosphotransferase, EC 2.7.1.76
   ATP + Deoxyadenosine <-> ADP + H+ + dAMP  (cytosol)
   Genes: (249265_._3_._peg_._1933 or 249265_._3_._peg_._1934) and (249265_._3_._peg_._1933 or 249265_._3_._peg_._1934)

47. ATP:dAMP phosphotransferase, EC 2.7.4.11, 2.7.4.3
   ATP + H+ + dAMP <-> ADP + dADP  (cytosol)
   Genes: 249265_._3_._peg_._391

48. 2'-Deoxyadenosine 5'-monophosphate phosphohydrolase, EC 3.1.3.5
   H2O + dAMP -> Phosphate + Deoxyadenosine  (cytosol)
   Genes: 249265_._3_._peg_._1226

49. Deoxyadenosine aminohydrolase, EC 3.5.4.4
   H2O + H+ + Deoxyadenosine -> NH3 + Deoxyinosine  (cytosol)
   Genes: 249265_._3_._peg_._1000 or 249265_._3_._peg_._1305

Subsystem: Purine metabolism